A KEGG organism pathway
Organism: Methylibium sp. Pch-M (Prokaryotes > Bacteria > Betaproteobacteria > Methylibium)
Projected from a reference pathway through KEGG orthologs, so not all of it need apply to this organism.
Only part of this genome's gene assignments is listed here.

[Reaction sequence 1]
1. CO2 + D-Ribulose 1,5-bisphosphate => 3-Phospho-D-glycerate. D-Ribulose 1,5-bisphosphate + CO2 + H2O <=> 2 3-Phospho-D-glycerate (R00024, EC 4.1.1.39). Catalysed by ribulose-bisphosphate carboxylase large chain: rbcL (C1M51_00820), rbcL (C1M51_03645); ribulose-bisphosphate carboxylase small chain: C1M51_00815, C1M51_03650.
2. 3-Phospho-D-glycerate <=> 3-Phospho-D-glyceroyl phosphate. ATP + 3-Phospho-D-glycerate <=> ADP + 3-Phospho-D-glyceroyl phosphate (R01512, EC 2.7.2.3). Catalysed by phosphoglycerate kinase: pgk (C1M51_03695), pgk (C1M51_10635).
3. 3-Phospho-D-glyceroyl phosphate <=> D-Glyceraldehyde 3-phosphate. D-Glyceraldehyde 3-phosphate + Orthophosphate + NAD+ <=> 3-Phospho-D-glyceroyl phosphate + NADH + H+ (R01061, EC 1.2.1.12). Catalysed by glyceraldehyde 3-phosphate dehydrogenase (phosphorylating): gap (C1M51_03690), gap (C1M51_10485).
4. D-Glyceraldehyde 3-phosphate <=> Glycerone phosphate (R01015, EC 5.3.1.1). Catalysed by triosephosphate isomerase (TIM): C1M51_01215.
5. D-Glyceraldehyde 3-phosphate + Glycerone phosphate <=> D-Fructose 1,6-bisphosphate. D-Fructose 1,6-bisphosphate <=> Glycerone phosphate + D-Glyceraldehyde 3-phosphate (R01068, EC 4.1.2.13). Catalysed by fructose-bisphosphate aldolase, class II: C1M51_03700, C1M51_10645.
6. D-Fructose 1,6-bisphosphate => D-Fructose 6-phosphate. D-Fructose 1,6-bisphosphate + H2O <=> D-Fructose 6-phosphate + Orthophosphate (R00762, EC 3.1.3.11). Catalysed by fructose-1,6-bisphosphatase I / sedoheptulose-1,7-bisphosphatase: C1M51_00805, C1M51_03675; fructose-1,6-bisphosphatase I: C1M51_03410.
7. D-Fructose 6-phosphate + D-Glyceraldehyde 3-phosphate <=> D-Erythrose 4-phosphate + D-Xylulose 5-phosphate (R01067, EC 2.2.1.1). Catalysed by transketolase: tkt (C1M51_03685), tkt (C1M51_10480).
8. D-Erythrose 4-phosphate + Glycerone phosphate => Sedoheptulose 1,7-bisphosphate. Sedoheptulose 1,7-bisphosphate <=> Glycerone phosphate + D-Erythrose 4-phosphate (R01829, EC 4.1.2.13). Catalysed by fructose-bisphosphate aldolase, class II: C1M51_03700, C1M51_10645.
9. From the product of step 7: D-Erythrose 4-phosphate + D-Fructose 6-phosphate <=> Sedoheptulose 7-phosphate + D-Glyceraldehyde 3-phosphate. Sedoheptulose 7-phosphate + D-Glyceraldehyde 3-phosphate <=> D-Erythrose 4-phosphate + D-Fructose 6-phosphate (R08575, EC 2.2.1.2). Catalysed by transaldolase: tal (C1M51_05090).
10. From the product of step 8: Sedoheptulose 1,7-bisphosphate => Sedoheptulose 7-phosphate. Sedoheptulose 1,7-bisphosphate + H2O <=> Sedoheptulose 7-phosphate + Orthophosphate (R01845, EC 3.1.3.11, 3.1.3.37). Catalysed by fructose-1,6-bisphosphatase I / sedoheptulose-1,7-bisphosphatase: C1M51_00805, C1M51_03675.
11. Sedoheptulose 7-phosphate + D-Glyceraldehyde 3-phosphate <=> D-Ribose 5-phosphate + D-Xylulose 5-phosphate (R01641, EC 2.2.1.1). Catalysed by transketolase: tkt.
12. D-Ribose 5-phosphate <=> D-Ribulose 5-phosphate (R01056, EC 5.3.1.6). Catalysed by ribose 5-phosphate isomerase A: C1M51_17030.
13. From the product of step 11: D-Xylulose 5-phosphate <=> D-Ribulose 5-phosphate. D-Ribulose 5-phosphate <=> D-Xylulose 5-phosphate (R01529, EC 5.1.3.1). Catalysed by ribulose-phosphate 3-epimerase: C1M51_03665, C1M51_07195.
14. D-Ribulose 5-phosphate => D-Ribulose 1,5-bisphosphate. ATP + D-Ribulose 5-phosphate <=> ADP + D-Ribulose 1,5-bisphosphate (R01523, EC 2.7.1.19). Catalysed by phosphoribulokinase: C1M51_00800, C1M51_03680.

[Reaction sequence 2]
1. Glycine => L-Serine. 5,10-Methylenetetrahydrofolate + Glycine + H2O <=> Tetrahydrofolate + L-Serine (R00945, EC 2.1.2.1). Catalysed by glycine hydroxymethyltransferase: glyA (C1M51_05935), glyA (C1M51_14050).
2. L-Serine => Hydroxypyruvate. L-Serine + Glyoxylate <=> Hydroxypyruvate + Glycine (R00588, EC 2.6.1.45). Catalysed by alanine-glyoxylate transaminase / serine-glyoxylate transaminase / serine-pyruvate transaminase: C1M51_05930.
3. Hydroxypyruvate => D-Glycerate. D-Glycerate + NAD+ <=> Hydroxypyruvate + NADH + H+ (R01388, EC 1.1.1.29). Catalysed by glycerate dehydrogenase: C1M51_05925.
4. D-Glycerate => 2-Phospho-D-glycerate. D-Glycerate + ATP <=> 2-Phospho-D-glycerate + ADP (R08572, EC 2.7.1.165). Catalysed by glycerate 2-kinase: C1M51_04370, C1M51_05940.
5. 2-Phospho-D-glycerate <=> Phosphoenolpyruvate. 2-Phospho-D-glycerate <=> Phosphoenolpyruvate + H2O (R00658, EC 4.2.1.11). Catalysed by enolase 1/2/3: C1M51_03985.
6. Phosphoenolpyruvate => Oxaloacetate. Orthophosphate + Oxaloacetate <=> H2O + Phosphoenolpyruvate + CO2 (R00345, EC 4.1.1.31). Catalysed by phosphoenolpyruvate carboxylase: C1M51_04615, C1M51_05900.
7. Oxaloacetate <=> (S)-Malate. (S)-Malate + NAD+ <=> Oxaloacetate + NADH + H+ (R00342, EC 1.1.1.37). Catalysed by malate dehydrogenase: C1M51_16820.
8. (S)-Malate => L-Malyl-CoA. ATP + (S)-Malate + CoA <=> ADP + Orthophosphate + L-Malyl-CoA (R01256, EC 6.2.1.9). Catalysed by malate-CoA ligase subunit alpha: C1M51_05905; malate-CoA ligase subunit beta: C1M51_05910.
9. L-Malyl-CoA <=> Glyoxylate. L-Malyl-CoA <=> Acetyl-CoA + Glyoxylate (R00473, EC 4.1.3.24). Catalysed by malyl-CoA/(S)-citramalyl-CoA lyase: C1M51_05895.
10. Glyoxylate => Glycine. Reaction R00588 (C1M51_05930), as in step 2 of reaction sequence 2.

[Reaction sequence 3]
1. Acetyl-CoA + Oxaloacetate <=> Citrate. Citrate + CoA <=> Acetyl-CoA + H2O + Oxaloacetate (R00351, EC 2.3.3.1). Catalysed by citrate synthase: gltA (C1M51_16855).
2. Citrate => Isocitrate. Citrate <=> cis-Aconitate + H2O (R01325, EC 4.2.1.3). Catalysed by aconitate hydratase 2 / 2-methylisocitrate dehydratase: acnB (C1M51_01410); aconitate hydratase A / 2-methylisocitrate dehydratase: acnA (C1M51_01435). Then: Isocitrate <=> cis-Aconitate + H2O (R01900, EC 4.2.1.3). Catalysed by aconitate hydratase 2 / 2-methylisocitrate dehydratase: acnB; aconitate hydratase A / 2-methylisocitrate dehydratase: acnA. Alternatively: Citrate <=> Isocitrate (R01324, EC 4.2.1.3). Catalysed by aconitate hydratase 2 / 2-methylisocitrate dehydratase: acnB; aconitate hydratase A / 2-methylisocitrate dehydratase: acnA.
3. Isocitrate => 2-Oxoglutarate. Isocitrate + NADP+ <=> Oxalosuccinate + NADPH + H+ (R01899, EC 1.1.1.42). Catalysed by isocitrate dehydrogenase: C1M51_15915. Then: Oxalosuccinate <=> 2-Oxoglutarate + CO2 (R00268, EC 1.1.1.42). Catalysed by isocitrate dehydrogenase: C1M51_15915. Alternatively: Isocitrate + NADP+ <=> 2-Oxoglutarate + CO2 + NADPH + H+ (R00267, EC 1.1.1.42). Catalysed by isocitrate dehydrogenase: C1M51_15915.
4. 2-Oxoglutarate + Enzyme N6-(lipoyl)lysine => [Dihydrolipoyllysine-residue succinyltransferase] S-succinyldihydrolipoyllysine. 2-Oxoglutarate + Thiamin diphosphate <=> 3-Carboxy-1-hydroxypropyl-ThPP + CO2 (R00621, EC 1.2.4.2). Catalysed by 2-oxoglutarate dehydrogenase E1 component: sucA (C1M51_17540). Then: 3-Carboxy-1-hydroxypropyl-ThPP + Enzyme N6-(lipoyl)lysine <=> [Dihydrolipoyllysine-residue succinyltransferase] S-succinyldihydrolipoyllysine + Thiamin diphosphate (R03316, EC 1.2.4.2). Catalysed by 2-oxoglutarate dehydrogenase E1 component: sucA. Alternatively: 2-Oxoglutarate + Enzyme N6-(lipoyl)lysine <=> [Dihydrolipoyllysine-residue succinyltransferase] S-succinyldihydrolipoyllysine + CO2 (R01700, EC 1.2.4.2). Catalysed by 2-oxoglutarate dehydrogenase E1 component: sucA.
5. [Dihydrolipoyllysine-residue succinyltransferase] S-succinyldihydrolipoyllysine => Succinyl-CoA + Enzyme N6-(dihydrolipoyl)lysine. Succinyl-CoA + Enzyme N6-(dihydrolipoyl)lysine <=> CoA + [Dihydrolipoyllysine-residue succinyltransferase] S-succinyldihydrolipoyllysine (R02570, EC 2.3.1.61). Catalysed by 2-oxoglutarate dehydrogenase E2 component (dihydrolipoamide succinyltransferase): C1M51_17545.
6. Enzyme N6-(dihydrolipoyl)lysine => Enzyme N6-(lipoyl)lysine. Enzyme N6-(dihydrolipoyl)lysine + NAD+ <=> Enzyme N6-(lipoyl)lysine + NADH + H+ (R07618, EC 1.8.1.4). Catalysed by dihydrolipoyl dehydrogenase: C1M51_16200, lpdA (C1M51_17070), lpdA (C1M51_17555).
7. Succinyl-CoA <=> Succinate. ATP + Succinate + CoA <=> ADP + Orthophosphate + Succinyl-CoA (R00405, EC 6.2.1.5). Catalysed by succinyl-CoA synthetase alpha subunit: C1M51_09550; succinyl-CoA synthetase beta subunit: C1M51_09555.
8. Succinate <=> Fumarate. Quinone + Succinate <=> Hydroquinone + Fumarate (R02164, EC 1.3.5.1). Catalysed by succinate dehydrogenase flavoprotein subunit: C1M51_16840; succinate dehydrogenase iron-sulfur subunit: sdhB (C1M51_16845); succinate dehydrogenase cytochrome b subunit: sdhC (C1M51_16830); succinate dehydrogenase membrane anchor subunit: sdhD (C1M51_16835).
9. Fumarate <=> (S)-Malate. (S)-Malate <=> Fumarate + H2O (R01082, EC 4.2.1.2). Catalysed by fumarate hydratase, class I: C1M51_01315; fumarate hydratase, class II: fumC (C1M51_06490).
10. (S)-Malate <=> Oxaloacetate. Reaction R00342 (C1M51_16820), as in step 7 of reaction sequence 2.

[Reaction sequence 4]
1. Glycerone phosphate <=> D-Glyceraldehyde 3-phosphate. Reaction R01015 (C1M51_01215), as in step 4 of reaction sequence 1.
2. D-Glyceraldehyde 3-phosphate <=> 3-Phospho-D-glyceroyl phosphate. Reaction R01061 (gap), as in step 3 of reaction sequence 1.
3. 3-Phospho-D-glyceroyl phosphate <=> 3-Phospho-D-glycerate. Reaction R01512 (pgk), as in step 2 of reaction sequence 1.
4. 3-Phospho-D-glycerate <=> 2-Phospho-D-glycerate. 2-Phospho-D-glycerate <=> 3-Phospho-D-glycerate (R01518, EC 5.4.2.11). Catalysed by 2,3-bisphosphoglycerate-dependent phosphoglycerate mutase: C1M51_12675; 2,3-bisphosphoglycerate-dependent phosphoglycerate mutase: C1M51_10870.
5. 2-Phospho-D-glycerate <=> Phosphoenolpyruvate. Reaction R00658 (C1M51_03985), as in step 5 of reaction sequence 2.
6. Phosphoenolpyruvate => Pyruvate. ATP + Pyruvate <=> ADP + Phosphoenolpyruvate (R00200, EC 2.7.1.40). Catalysed by pyruvate kinase: pyk (C1M51_10640).

[Reaction sequence 5 (genes listed for only part of it)]
1. Acetyl-CoA + Oxaloacetate <=> Citrate. Reaction R00351 (gltA), as in step 1 of reaction sequence 3.
2. Citrate => cis-Aconitate. Reaction R01325 (acnB, acnA), as in step 2 of reaction sequence 3.
3. cis-Aconitate => Isocitrate. Reaction R01900 (acnB, acnA), as in step 2 of reaction sequence 3.
4. Isocitrate => Glyoxylate. Isocitrate <=> Succinate + Glyoxylate (R00479, EC 4.1.3.1). Catalysed by isocitrate/methylisocitrate lyase: C1M51_18170.
5. Acetyl-CoA + Glyoxylate => (S)-Malate. (S)-Malate + CoA <=> Acetyl-CoA + H2O + Glyoxylate (R00472, EC 2.3.3.9). Catalysed by malate synthase: C1M51_09980. Alternatively: Reaction R00473 (C1M51_05895), as in step 9 of reaction sequence 2. Then: L-Malyl-CoA + H2O <=> (S)-Malate + CoA (R10612).
6. (S)-Malate <=> Oxaloacetate. Reaction R00342 (C1M51_16820), as in step 7 of reaction sequence 2.

[Reaction sequence 6]
1. Glycine + Lipoylprotein <=> [Protein]-S8-aminomethyldihydrolipoyllysine + CO2 (R03425, EC 1.4.4.2). Catalysed by glycine cleavage system P protein (glycine dehydrogenase): C1M51_01060.
2. [Protein]-S8-aminomethyldihydrolipoyllysine + Tetrahydrofolate <=> Dihydrolipoylprotein + 5,10-Methylenetetrahydrofolate + Ammonia (R04125, EC 2.1.2.10). Catalysed by glycine cleavage system T protein (aminomethyltransferase): gcvT (C1M51_01050).
3. Dihydrolipoylprotein => Lipoylprotein. Dihydrolipoylprotein + NAD+ <=> Lipoylprotein + NADH + H+ (R03815, EC 1.8.1.4). Catalysed by dihydrolipoyl dehydrogenase: C1M51_16200, lpdA.
4. From the substrate of step 2: Glycine + Tetrahydrofolate => Ammonia + 5,10-Methylenetetrahydrofolate. Glycine + Tetrahydrofolate + NAD+ <=> 5,10-Methylenetetrahydrofolate + Ammonia + CO2 + NADH + H+ (R01221, EC 1.4.1.27). Catalysed by glycine cleavage system P protein (glycine dehydrogenase): C1M51_01060; dihydrolipoyl dehydrogenase: C1M51_16200, lpdA; glycine cleavage system T protein (aminomethyltransferase): gcvT; glycine cleavage system H protein: gcvH (C1M51_01055).

[Reaction sequence 7]
1. 3-Phospho-D-glycerate => 3-Phosphonooxypyruvate. 3-Phospho-D-glycerate + NAD+ <=> 3-Phosphonooxypyruvate + NADH + H+ (R01513, EC 1.1.1.95). Catalysed by D-3-phosphoglycerate dehydrogenase / 2-oxoglutarate reductase: C1M51_02475, C1M51_18465.
2. 3-Phosphonooxypyruvate => O-Phospho-L-serine. O-Phospho-L-serine + 2-Oxoglutarate <=> 3-Phosphonooxypyruvate + L-Glutamate (R04173, EC 2.6.1.52). Catalysed by phosphoserine aminotransferase: C1M51_16455.
3. O-Phospho-L-serine => L-Serine. O-Phospho-L-serine + H2O <=> L-Serine + Orthophosphate (R00582, EC 3.1.3.3). Catalysed by phosphoserine phosphatase: serB (C1M51_00360).

[Reaction sequence 8]
1. L-Serine => O-Acetyl-L-serine. L-Serine + Acetyl-CoA <=> O-Acetyl-L-serine + CoA (R00586, EC 2.3.1.30). Catalysed by serine O-acetyltransferase: cysE (C1M51_03945).
2. O-Acetyl-L-serine + Hydrogen sulfide => L-Cysteine. O-Acetyl-L-serine + Hydrogen sulfide <=> L-Cysteine + Acetate (R00897, EC 2.5.1.47). Catalysed by cysteine synthase: cysK (C1M51_11390).

[Reaction sequence 9 (genes listed for only part of it)]
1. Acetyl-CoA <=> Pyruvate. Reaction R01196.
2. Pyruvate => Phosphoenolpyruvate. ATP + Pyruvate + H2O <=> AMP + Phosphoenolpyruvate + Orthophosphate (R00199, EC 2.7.9.2). Catalysed by pyruvate, water dikinase: C1M51_00605.
3. Phosphoenolpyruvate => Oxaloacetate. Reaction R00345 (C1M51_04615, C1M51_05900), as in step 6 of reaction sequence 2.
4. Oxaloacetate <=> (S)-Malate. Reaction R00342 (C1M51_16820), as in step 7 of reaction sequence 2.
5. (S)-Malate <=> Fumarate. Reaction R01082 (C1M51_01315, fumC), as in step 9 of reaction sequence 3.
6. Fumarate <=> Succinate. Reaction R02164 (C1M51_16840, sdhB, sdhC, sdhD), as in step 8 of reaction sequence 3.
7. Succinate <=> Succinyl-CoA. Reaction R00405 (C1M51_09550, C1M51_09555), as in step 7 of reaction sequence 3.
8. Succinyl-CoA => Succinate semialdehyde. Reaction R09280.
9. Succinate semialdehyde <=> 4-Hydroxybutanoic acid. Reaction R09281.
10. 4-Hydroxybutanoic acid => 4-Hydroxybutyryl-CoA. Reaction R09279.
11. 4-Hydroxybutyryl-CoA <=> Crotonoyl-CoA. 4-Hydroxybutyryl-CoA <=> Crotonoyl-CoA + H2O (R10782, EC 4.2.1.120). Catalysed by 4-hydroxybutyryl-CoA dehydratase / vinylacetyl-CoA-Delta-isomerase: C1M51_16160.
12. Crotonoyl-CoA <=> (S)-3-Hydroxybutanoyl-CoA. (S)-3-Hydroxybutanoyl-CoA <=> Crotonoyl-CoA + H2O (R03026, EC 4.2.1.150). Catalysed by short-chain-enoyl-CoA hydratase: C1M51_14840.
13. (S)-3-Hydroxybutanoyl-CoA <=> Acetoacetyl-CoA. (S)-3-Hydroxybutanoyl-CoA + NAD+ <=> Acetoacetyl-CoA + NADH + H+ (R01975, EC 1.1.1.35). Catalysed by 3-hydroxyacyl-CoA dehydrogenase: C1M51_11215, C1M51_18690.
14. Acetoacetyl-CoA <=> Acetyl-CoA. 2 Acetyl-CoA <=> CoA + Acetoacetyl-CoA (R00238, EC 2.3.1.9). Catalysed by acetyl-CoA C-acetyltransferase: C1M51_00525, C1M51_06660, C1M51_18280, C1M51_18685.

[Reaction sequence 10 (genes listed for only part of it)]
1. alpha-D-Glucose => alpha-D-Glucose 6-phosphate. Reaction R01786 or R02189 or R09085.
2. alpha-D-Glucose 6-phosphate <=> D-Fructose 6-phosphate (R13199, EC 5.3.1.9). Catalysed by glucose-6-phosphate isomerase: C1M51_05085.
3. D-Fructose 6-phosphate => D-Fructose 1,6-bisphosphate. ATP + D-Fructose 6-phosphate <=> ADP + D-Fructose 1,6-bisphosphate (R00756, EC 2.7.1.11). Catalysed by ATP-dependent phosphofructokinase / diphosphate-dependent phosphofructokinase: C1M51_03415.
4. D-Fructose 1,6-bisphosphate <=> Glycerone phosphate + D-Glyceraldehyde 3-phosphate. Reaction R01068 (C1M51_03700, C1M51_10645), as in step 5 of reaction sequence 1.
5. Glycerone phosphate <=> D-Glyceraldehyde 3-phosphate. Reaction R01015 (C1M51_01215), as in step 4 of reaction sequence 1.
6. D-Glyceraldehyde 3-phosphate <=> 3-Phospho-D-glyceroyl phosphate. Reaction R01061 (gap), as in step 3 of reaction sequence 1.
7. 3-Phospho-D-glyceroyl phosphate <=> 3-Phospho-D-glycerate. Reaction R01512 (pgk), as in step 2 of reaction sequence 1.
8. 3-Phospho-D-glycerate <=> 2-Phospho-D-glycerate. Reaction R01518 (C1M51_12675, C1M51_10870), as in step 4 of reaction sequence 4.
9. 2-Phospho-D-glycerate <=> Phosphoenolpyruvate. Reaction R00658 (C1M51_03985), as in step 5 of reaction sequence 2.
10. Phosphoenolpyruvate => Pyruvate. Reaction R00200 (pyk), as in step 6 of reaction sequence 4.

[Reaction sequence 11 (genes listed for only part of it)]
1. D-Ribulose 1,5-bisphosphate => 2-Phosphoglycolate + 3-Phospho-D-glycerate. D-Ribulose 1,5-bisphosphate + Oxygen <=> 3-Phospho-D-glycerate + 2-Phosphoglycolate (R03140, EC 4.1.1.39). Catalysed by ribulose-bisphosphate carboxylase large chain: rbcL; ribulose-bisphosphate carboxylase small chain: C1M51_00815, C1M51_03650.
2. 2-Phosphoglycolate => Glycolate. Reaction R01334.
3. Glycolate + Oxygen => Glyoxylate + Hydrogen peroxide. Reaction R00475.
4. Hydrogen peroxide => Oxygen. Reaction R00009.
5. From the product of step 3: Glyoxylate + L-Glutamate => 2-Oxoglutarate + Glycine. Glycine + 2-Oxoglutarate <=> Glyoxylate + L-Glutamate (R00372, EC 2.6.1.44). Catalysed by alanine-glyoxylate transaminase / serine-glyoxylate transaminase / serine-pyruvate transaminase: C1M51_05930.
- Alternative to step 5: Glyoxylate => Glycine. L-Alanine + Glyoxylate <=> Pyruvate + Glycine (R00369, EC 2.6.1.44). Catalysed by alanine-glyoxylate transaminase / serine-glyoxylate transaminase / serine-pyruvate transaminase: C1M51_05930.
6. Glycine => L-Serine. Reaction R00945 (glyA), as in step 1 of reaction sequence 2.
7. L-Serine + Glyoxylate => Hydroxypyruvate + Glycine. Reaction R00588 (C1M51_05930), as in step 2 of reaction sequence 2.
8. Hydroxypyruvate => D-Glycerate. Reaction R01388 (C1M51_05925), as in step 3 of reaction sequence 2.
9. D-Glycerate => 3-Phospho-D-glycerate. Reaction R01514.
10. From the product of step 7: Glycine => Ammonia. Reaction R01221 (C1M51_01060, C1M51_16200, lpdA, gcvT, gcvH), as in step 4 of reaction sequence 6.

[Reaction sequence 12 (genes listed for only part of it)]
1. Propanoyl-CoA => (S)-Methylmalonyl-CoA. ATP + Propanoyl-CoA + HCO3- <=> ADP + Orthophosphate + (S)-Methylmalonyl-CoA (R01859, EC 6.4.1.3). Catalysed by propionyl-CoA carboxylase alpha subunit: C1M51_04165; propionyl-CoA carboxylase beta subunit: C1M51_04170.
2. (S)-Methylmalonyl-CoA => (R)-Methylmalonyl-CoA. Reaction R02765.
3. (R)-Methylmalonyl-CoA <=> Succinyl-CoA (R00833, EC 5.4.99.2). Catalysed by methylmalonyl-CoA mutase: C1M51_04180.

[Further reactions]
- Acetyl-CoA => Malonyl-CoA. ATP + Acetyl-CoA + HCO3- <=> ADP + Orthophosphate + Malonyl-CoA (R00742, EC 6.4.1.2). Catalysed by acetyl-CoA carboxylase, biotin carboxylase subunit: accC (C1M51_05655); acetyl-CoA carboxylase carboxyl transferase subunit alpha: C1M51_15845; acetyl-CoA carboxylase carboxyl transferase subunit beta: C1M51_16905; acetyl-CoA carboxylase biotin carboxyl carrier protein: C1M51_05650.
- Propanoyl-CoA <=> L-erythro-3-Methylmalyl-CoA. Propanoyl-CoA + Glyoxylate <=> L-erythro-3-Methylmalyl-CoA (R00934, EC 4.1.3.24). Catalysed by malyl-CoA/(S)-citramalyl-CoA lyase: C1M51_05895.
- (3S)-Citramalyl-CoA <=> Acetyl-CoA + Pyruvate (R00237, EC 4.1.3.25). Catalysed by malyl-CoA/(S)-citramalyl-CoA lyase: C1M51_05895.
- Acetoacetyl-CoA <=> (R)-3-Hydroxybutanoyl-CoA. (R)-3-Hydroxybutanoyl-CoA + NADP+ <=> Acetoacetyl-CoA + NADPH + H+ (R01977, EC 1.1.1.36). Catalysed by acetoacetyl-CoA reductase: C1M51_18285.
- CO2 <=> Formylmethanofuran. Formylmethanofuran + 2 Oxidized ferredoxin + H2O <=> Methanofuran + 2 Reduced ferredoxin + CO2 + 2 H+ (R03015, EC 1.2.7.12). Catalysed by formylmethanofuran dehydrogenase subunit A: C1M51_15020; formylmethanofuran dehydrogenase subunit B: C1M51_15025; formylmethanofuran dehydrogenase subunit C: C1M51_15010.
- Formylmethanofuran => 5-Formyl-5,6,7,8-tetrahydromethanopterin. Formylmethanofuran + 5,6,7,8-Tetrahydromethanopterin <=> Methanofuran + 5-Formyl-5,6,7,8-tetrahydromethanopterin (R03390, EC 2.3.1.101). Catalysed by formylmethanofuran--tetrahydromethanopterin N-formyltransferase: fhcD (C1M51_15015).
- 5-Formyl-5,6,7,8-tetrahydromethanopterin <=> 5,10-Methenyltetrahydromethanopterin. 5,10-Methenyltetrahydromethanopterin + H2O <=> 5-Formyl-5,6,7,8-tetrahydromethanopterin + H+ (R03464, EC 3.5.4.27). Catalysed by methenyltetrahydromethanopterin cyclohydrolase: C1M51_15095.
- Acetate => Acetyl-CoA. ATP + Acetate + CoA <=> AMP + Diphosphate + Acetyl-CoA (R00235, EC 6.2.1.1). Catalysed by acetyl-CoA synthetase: acs (C1M51_01300), C1M51_10935.
- Formate + Tetrahydrofolate => 10-Formyltetrahydrofolate. Tetrahydrofolate + Formate + ATP <=> ADP + Orthophosphate + 10-Formyltetrahydrofolate (R00943, EC 6.3.4.3). Catalysed by formate--tetrahydrofolate ligase: C1M51_05945.
- 10-Formyltetrahydrofolate => 5,10-Methenyltetrahydrofolate. 5,10-Methenyltetrahydrofolate + H2O <=> 10-Formyltetrahydrofolate + H+ (R01655, EC 3.5.4.9). Catalysed by methylenetetrahydrofolate dehydrogenase (NADP+) / methenyltetrahydrofolate cyclohydrolase: C1M51_17045; methenyltetrahydrofolate cyclohydrolase: C1M51_05915.
- 5,10-Methenyltetrahydrofolate => 5,10-Methylenetetrahydrofolate. 5,10-Methylenetetrahydrofolate + NADP+ <=> 5,10-Methenyltetrahydrofolate + NADPH (R01220, EC 1.5.1.5). Catalysed by methylenetetrahydrofolate dehydrogenase (NADP+) / methenyltetrahydrofolate cyclohydrolase: C1M51_17045.
- 5,10-Methylenetetrahydrofolate => 5-Methyltetrahydrofolate. 5-Methyltetrahydrofolate + NAD+ <=> 5,10-Methylenetetrahydrofolate + NADH + H+ (R07168, EC 1.5.1.54). Catalysed by methylenetetrahydrofolate reductase (NADH): metF (C1M51_06065).
- 3-Oxopropanoate => Acetyl-CoA. 3-Oxopropanoate + CoA + NAD+ <=> Acetyl-CoA + CO2 + NADH + H+ (R00705, EC 1.2.1.18, 1.2.1.27). Catalysed by malonate-semialdehyde dehydrogenase (acetylating) / methylmalonate-semialdehyde dehydrogenase: mmsA (C1M51_07470).
- 3-Oxopropanoate => Acetyl-CoA. 3-Oxopropanoate + CoA + NADP+ <=> Acetyl-CoA + CO2 + NADPH + H+ (R00706, EC 1.2.1.18). Catalysed by malonate-semialdehyde dehydrogenase (acetylating) / methylmalonate-semialdehyde dehydrogenase: mmsA.
- (S)-Malate <=> Pyruvate + CO2. (S)-Malate + NADP+ <=> Pyruvate + CO2 + NADPH + H+ (R00216, EC 1.1.1.40). Catalysed by malate dehydrogenase (oxaloacetate-decarboxylating)(NADP+): C1M51_10220.
- D-Ribose 5-phosphate <=> 5-Phospho-alpha-D-ribose 1-diphosphate. ATP + D-Ribose 5-phosphate <=> AMP + 5-Phospho-alpha-D-ribose 1-diphosphate (R01049, EC 2.7.6.1). Catalysed by ribose-phosphate pyrophosphokinase: C1M51_05765.
- 2-Oxoglutarate <=> L-Glutamate. L-Glutamate + NADP+ + H2O <=> 2-Oxoglutarate + Ammonia + NADPH + H+ (R00248, EC 1.4.1.3). Catalysed by glutamate dehydrogenase (NAD(P)+): C1M51_08605.
- (Z)-But-2-ene-1,2,3-tricarboxylate <=> (2S,3R)-3-Hydroxybutane-1,2,3-tricarboxylate. (2S,3R)-3-Hydroxybutane-1,2,3-tricarboxylate <=> (Z)-But-2-ene-1,2,3-tricarboxylate + H2O (R04425, EC 4.2.1.99). Catalysed by aconitate hydratase 2 / 2-methylisocitrate dehydratase: acnB; aconitate hydratase A / 2-methylisocitrate dehydratase: acnA.
- D-Glyceraldehyde => D-Glycerate. D-Glyceraldehyde + H2O + Oxidized ferredoxin <=> D-Glycerate + H+ + Reduced ferredoxin (R08571, EC 1.2.7.5). Catalysed by aldehyde:ferredoxin oxidoreductase: C1M51_15205.
- Pyruvate => Acetyl-CoA. Pyruvate + CoA + NAD+ <=> Acetyl-CoA + CO2 + NADH + H+ (R00209, EC 1.2.1.104). Catalysed by pyruvate dehydrogenase E1 component: C1M51_13525, aceE (C1M51_17060); dihydrolipoyl dehydrogenase: C1M51_16200, lpdA; pyruvate dehydrogenase E2 component (dihydrolipoyllysine-residue acetyltransferase): C1M51_00220, aceF (C1M51_17065).
- Succinate semialdehyde <=> 4-Hydroxybutanoic acid. 4-Hydroxybutanoic acid + NAD+ <=> Succinate semialdehyde + NADH + H+ (R01644, EC 1.1.1.61). Catalysed by 4-hydroxybutyrate dehydrogenase: C1M51_18570.
- (S)-3-Hydroxybutanoyl-CoA <=> Acetoacetyl-CoA. (S)-3-Hydroxybutanoyl-CoA + NADP+ <=> Acetoacetyl-CoA + NADPH + H+ (R01976, EC 1.1.1.157). Catalysed by 3-hydroxybutyryl-CoA dehydrogenase: C1M51_13600, C1M51_13700.
- 2-Oxoglutarate => Succinyl-CoA. 2-Oxoglutarate + CoA + NAD+ <=> Succinyl-CoA + CO2 + NADH + H+ (R08549, EC 1.2.1.105). Catalysed by 2-oxoglutarate dehydrogenase E1 component: sucA; dihydrolipoyl dehydrogenase: C1M51_16200, lpdA; 2-oxoglutarate dehydrogenase E2 component (dihydrolipoamide succinyltransferase): C1M51_17545.
- alpha-D-Glucose 6-phosphate <=> beta-D-Fructose 6-phosphate (R02740, EC 5.3.1.9). Catalysed by glucose-6-phosphate isomerase: C1M51_05085.
- L-Serine => Ammonia + Pyruvate. L-Serine <=> Pyruvate + Ammonia (R00220, EC 4.3.1.17, 4.3.1.19). Catalysed by L-serine dehydratase: C1M51_01070; threonine dehydratase: ilvA (C1M51_05240), C1M51_08725.
- Formylmethanofuran => Formate. Formylmethanofuran + H2O <=> Formate + Methanofuran (R08060, EC 1.2.7.12). Catalysed by formylmethanofuran dehydrogenase subunit A: C1M51_15020; formylmethanofuran dehydrogenase subunit B: C1M51_15025; formylmethanofuran dehydrogenase subunit C: C1M51_15010.
- Formate => CO2. Formate + NAD+ <=> H+ + CO2 + NADH (R00519, EC 1.17.1.9). Catalysed by formate dehydrogenase major subunit: C1M51_02300, C1M51_08435, C1M51_10905; formate dehydrogenase iron-sulfur subunit: C1M51_02295; formate dehydrogenase subunit delta: C1M51_08445; formate dehydrogenase subunit gamma: C1M51_02285; formate dehydrogenase beta subunit: C1M51_10910.
- Formaldehyde => 5,10-Methylenetetrahydromethanopterin. 5,6,7,8-Tetrahydromethanopterin + Formaldehyde <=> 5,10-Methylenetetrahydromethanopterin + H2O (R08058, EC 4.2.1.147). Catalysed by 5,6,7,8-tetrahydromethanopterin hydro-lyase: fae (C1M51_15005), fae (C1M51_15080).
- Formamide => Formate + Ammonia. Formamide + H2O <=> Formate + Ammonia (R00524, EC 3.5.1.49). Catalysed by formamidase: C1M51_07810.

Name of this pathway: Carbon metabolism - Methylibium sp. Pch-M
KEGG pathway metp01200
Class: Pathway map

[Modules complete in this genome]
- Serine biosynthesis, glycerate-3P => serine (M00020)
- Cysteine biosynthesis, serine => cysteine (M00021)
- Formaldehyde assimilation, serine pathway (M00346)
- Citrate cycle, first carbon oxidation, oxaloacetate => 2-oxoglutarate (M00010)
- Citrate cycle, second carbon oxidation, 2-oxoglutarate => oxaloacetate (M00011)
- Glyoxylate cycle (M00012)
- Glycolysis, core module involving three-carbon compounds (M00002)
- PRPP biosynthesis, ribose-5P => PRPP (M00005)
- Pentose phosphate pathway, non-oxidative phase, fructose-6P => ribose-5P (M00007)
- Citrate cycle (TCA cycle, Krebs cycle) (M00009)
- Glycine cleavage system (M00621)
- CAM (Crassulacean acid metabolism), dark (M00168)
- Pyruvate oxidation, pyruvate => acetyl-CoA (M00307)
- Reductive pentose phosphate cycle (Calvin cycle) (M00165)
